Tdel_smetana (saranicolesousa/S4WC): oleate beta-oxidation (isomerase-dependent, yeast)
Organism: an organism or community that the file does not name
15 reactions and 2 genes.
The model file names no subsystems; reactions are grouped by the subsystem or pathway that their identifiers have in BiGG, VMH, KEGG or MetaCyc, so a group may be only a fragment of its pathway.

1. Delta3-Delta2-enoyl-CoA isomerase (5.3.3.8) (UF02188_X)
   (3E,7Z)-decadienoyl-CoA <-> (2E,7Z)-decadienoyl-CoA  (peroxisome)
   Genes: CCE93763 or CCE93760

2. Delta3-Delta2-enoyl-CoA isomerase (5.3.3.8) (UF02189_X)
   (3Z)-decenoyl-CoA <-> (2E)-decenoyl-CoA  (peroxisome)
   Genes: CCE93763 or CCE93760

3. Delta3-Delta2-enoyl-CoA isomerase (5.3.3.8) (UF03562_X)
   (3E)-decenoyl-CoA <-> (2E)-decenoyl-CoA  (peroxisome)
   Genes: CCE93763 or CCE93760

4. Delta3-Delta2-enoyl-CoA isomerase (5.3.3.8) (UF02196_X)
   (3E,8Z)-tetradecadienoyl-CoA <-> (2E,8Z)-tetradecadienoyl-CoA  (peroxisome)
   Genes: CCE93763 or CCE93760

5. Delta3-Delta2-enoyl-CoA isomerase (5.3.3.8) (UF02197_X)
   (3Z,6Z)-dodecadienoyl-CoA <-> (2E,6Z)-dodecadienoyl-CoA  (peroxisome)
   Genes: CCE93763 or CCE93760

6. Delta3-Delta2-enoyl-CoA isomerase (5.3.3.8) (UF02198_X)
   (2E,5Z,8Z)-tetradecatrienoyl-CoA <-> (3E,5Z,8Z)-tetradecatrienoyl-CoA  (peroxisome)
   Genes: CCE93763 or CCE93760

7. Delta3-Delta2-enoyl-CoA isomerase (5.3.3.8) (UF02199_X)
   (3E,5Z,8Z)-tetradecatrienoyl-CoA <-> (2E,4Z,8Z)-tetradecatrienoyl-CoA  (peroxisome)
   Genes: CCE93763 or CCE93760

8. Delta3-Delta2-enoyl-CoA isomerase (5.3.3.8) (UF02209_X)
   (3Z,6Z,9Z)-dodecatrienoyl-CoA <-> (2E,6Z,9Z)-dodecatrienoyl-CoA  (peroxisome)
   Genes: CCE93763 or CCE93760

9. Delta3-Delta2-enoyl-CoA isomerase (5.3.3.8) (UF02211_X)
   (3Z)-hexenoyl-CoA <-> (2E)-hexenoyl-CoA  (peroxisome)
   Genes: CCE93763 or CCE93760

10. Delta3-Delta2-enoyl-CoA isomerase (5.3.3.8) (UF02214_X)
   (2E,5Z,8Z,11Z)-tetradecatetraenoyl-CoA <-> (3E,5Z,8Z,11Z)-tetradecatetraenoyl-CoA + H+  (peroxisome)
   Genes: CCE93763 or CCE93760

11. Delta3-Delta2-enoyl-CoA isomerase (5.3.3.8) (UF02217_X)
   (3E,5Z,8Z,11Z)-tetradecatetraenoyl-CoA <-> (2E,4Z,8Z,11Z)-tetradecatetraenoyl-CoA  (peroxisome)
   Genes: CCE93763 or CCE93760

12. Delta3-Delta2-enoyl-CoA isomerase (5.3.3.8) (UF02218_X)
   (3E,8Z,11Z)-tetradecatrienoyl-CoA <-> (2E,8Z,11Z)-tetradecatrienoyl-CoA  (peroxisome)
   Genes: CCE93763 or CCE93760

13. Delta3-Delta2-enoyl-CoA isomerase (5.3.3.8) (UF02224_X)
   (3Z)-dodecenoyl-CoA <-> (2E)-dodecenoyl-CoA  (peroxisome)
   Genes: CCE93763 or CCE93760

14. Delta3-Delta2-enoyl-CoA isomerase (5.3.3.8) (UF02212_X)
   (3Z)-octenoyl-CoA <-> (2E)-octenoyl-CoA  (peroxisome)
   Genes: CCE93763 or CCE93760

15. Delta3-Delta2-enoyl-CoA isomerase (5.3.3.8) (UF02220_X)
   (3E)-undecenoyl-CoA <-> (2E)-undecenoyl-CoA  (peroxisome)
   Genes: CCE93763 or CCE93760